beta-Alanine metabolism in Desulfomicrobium orale DSM 12838
Subsystem of 888061.5 (emmamglass/ProbioticsAndWomensHealth), a genome-scale metabolic model of Desulfomicrobium orale DSM 12838. It holds 7 reactions and 7 genes.
The model file names no subsystems; reactions are grouped by the subsystem or pathway that their identifiers have in BiGG, VMH, KEGG or MetaCyc, so a group may be only a fragment of its pathway.
Gene identifiers with a prefix, such as sme:SMa0151, appear to be sequence matches in KEGG and can belong to other species.

1. Malonyl-CoA Decarboxylase (rxn32740_c), EC 4.1.1.9
   Malonyl-CoA + H+ -> Acetyl-CoA + CO2  (cytosol)
   Genes: sme:SMa0151

2. 3-Oxopropanoate:NAD+ oxidoreductase (decarboxylating, (rxn23817_c), EC 1.2.1.18, 1.2.1.27
   NAD + CoA + 3-Oxopropanoate <-> NADH + CO2 + Acetyl-CoA  (cytosol)
   Genes: doa:AXF15_02425 or doa:AXF15_03695

3. 3-Oxopropanoate:NADP+ oxidoreductase (decarboxylating, (rxn37807_c), EC 1.2.1.18
   NADP + CoA + 3-Oxopropanoate <-> NADPH + CO2 + Acetyl-CoA  (cytosol)
   Genes: doa:AXF15_02425 or doa:AXF15_03695

4. 3-Hydroxypropionyl-CoA hydro-lyase (rxn32064_c), EC 4.2.1.116, 4.2.1.17
   3-Hydroxypropanoyl-CoA <-> H2O + Acrylyl-CoA  (cytosol)
   Genes: dex:HWD60_13890

5. Propanoyl-Coa:(Acceptor) 2,3-Oxidoreductase (rxn32155_c), EC 1.3.99.3
   Acrylyl-CoA + FADH2 -> FAD + Propionyl-CoA  (cytosol)
   Genes: dalk:DSCA_58830

6. L-Aspartate 1-Carboxy-Lyase (Beta-Alanine-Forming) (rxn00346_c), EC 4.1.1.11, 4.1.1.15
   L-Aspartate + H+ -> beta-Alanine + CO2  (cytosol)
   Genes: doa:AXF15_12140

7. Pantoate:Beta-Alanine Ligase (Amp-Forming) (rxn35352_c), EC 6.3.2.1
   beta-Alanine + Pantoate + ATP -> PPi + AMP + 2 H+ + PAN  (cytosol)
   Genes: doa:AXF15_12145